A KEGG organism pathway
Organism: Capnocytophaga sp. H2931 (Prokaryotes > Bacteria > Bacteroidota > Capnocytophaga)
Genes are placed on KEGG's reference pathway by orthology. The organism may not use every step.

[Reaction sequence 1]
(1) Pyruvate => (S)-2-Acetolactate. (S)-2-Acetolactate + CO2 <=> 2 Pyruvate (R00226, EC 2.2.1.6). Catalysed by acetolactate synthase I/II/III large subunit: ilvB (CGC52_01315); acetolactate synthase I/III small subunit: ilvN (CGC52_01310).
(2) (S)-2-Acetolactate <=> 3-Hydroxy-3-methyl-2-oxobutanoic acid (R05071, EC 1.1.1.86). Catalysed by ketol-acid reductoisomerase: CGC52_01305.
(3) 3-Hydroxy-3-methyl-2-oxobutanoic acid => (R)-2,3-Dihydroxy-3-methylbutanoate. (R)-2,3-Dihydroxy-3-methylbutanoate + NADP+ <=> 3-Hydroxy-3-methyl-2-oxobutanoic acid + NADPH + H+ (R04440, EC 1.1.1.86). Catalysed by ketol-acid reductoisomerase: CGC52_01305.
Alternative to steps 2-3: (S)-2-Acetolactate => (R)-2,3-Dihydroxy-3-methylbutanoate. (R)-2,3-Dihydroxy-3-methylbutanoate + NADP+ <=> (S)-2-Acetolactate + NADPH + H+ (R04439, EC 1.1.1.86). Catalysed by ketol-acid reductoisomerase: CGC52_01305.
(4) (R)-2,3-Dihydroxy-3-methylbutanoate => 3-Methyl-2-oxobutanoic acid. (R)-2,3-Dihydroxy-3-methylbutanoate <=> 3-Methyl-2-oxobutanoic acid + H2O (R04441, EC 4.2.1.9). Catalysed by dihydroxy-acid dehydratase: ilvD (CGC52_01325).
(5) 3-Methyl-2-oxobutanoic acid <=> L-Valine. L-Valine + 2-Oxoglutarate <=> 3-Methyl-2-oxobutanoic acid + L-Glutamate (R01214, EC 2.6.1.42). Catalysed by branched-chain amino acid aminotransferase: CGC52_09835, CGC52_10450.
(6) New starting compound: 2-Oxobutanoate => (S)-2-Aceto-2-hydroxybutanoate. Pyruvate + 2-Oxobutanoate <=> (S)-2-Aceto-2-hydroxybutanoate + CO2 (R08648, EC 2.2.1.6). Catalysed by acetolactate synthase I/II/III large subunit: ilvB; acetolactate synthase I/III small subunit: ilvN.
(7) (S)-2-Aceto-2-hydroxybutanoate <=> (R)-3-Hydroxy-3-methyl-2-oxopentanoate (R05069, EC 1.1.1.86). Catalysed by ketol-acid reductoisomerase: CGC52_01305.
(8) (R)-3-Hydroxy-3-methyl-2-oxopentanoate => (R)-2,3-Dihydroxy-3-methylpentanoate. (R)-2,3-Dihydroxy-3-methylpentanoate + NADP+ <=> (R)-3-Hydroxy-3-methyl-2-oxopentanoate + NADPH + H+ (R05068, EC 1.1.1.86). Catalysed by ketol-acid reductoisomerase: CGC52_01305.
(9) (R)-2,3-Dihydroxy-3-methylpentanoate => (S)-3-Methyl-2-oxopentanoic acid. (R)-2,3-Dihydroxy-3-methylpentanoate <=> (S)-3-Methyl-2-oxopentanoic acid + H2O (R05070, EC 4.2.1.9). Catalysed by dihydroxy-acid dehydratase: ilvD.
(10) (S)-3-Methyl-2-oxopentanoic acid <=> L-Isoleucine. L-Isoleucine + 2-Oxoglutarate <=> (S)-3-Methyl-2-oxopentanoic acid + L-Glutamate (R02199, EC 2.6.1.42). Catalysed by branched-chain amino acid aminotransferase: CGC52_09835, CGC52_10450.

[Reaction sequence 2]
(1) Glycerone phosphate <=> D-Glyceraldehyde 3-phosphate. D-Glyceraldehyde 3-phosphate <=> Glycerone phosphate (R01015, EC 5.3.1.1). Catalysed by triosephosphate isomerase (TIM): CGC52_00595.
(2) D-Glyceraldehyde 3-phosphate <=> 3-Phospho-D-glyceroyl phosphate. D-Glyceraldehyde 3-phosphate + Orthophosphate + NAD+ <=> 3-Phospho-D-glyceroyl phosphate + NADH + H+ (R01061, EC 1.2.1.12). Catalysed by glyceraldehyde 3-phosphate dehydrogenase (phosphorylating): gap (CGC52_00750).
(3) 3-Phospho-D-glyceroyl phosphate <=> 3-Phospho-D-glycerate. ATP + 3-Phospho-D-glycerate <=> ADP + 3-Phospho-D-glyceroyl phosphate (R01512, EC 2.7.2.3). Catalysed by phosphoglycerate kinase: pgk (CGC52_09020).
(4) 3-Phospho-D-glycerate <=> 2-Phospho-D-glycerate. 2-Phospho-D-glycerate <=> 3-Phospho-D-glycerate (R01518, EC 5.4.2.11). Catalysed by 2,3-bisphosphoglycerate-dependent phosphoglycerate mutase: gpmA (CGC52_01675).
(5) 2-Phospho-D-glycerate <=> Phosphoenolpyruvate. 2-Phospho-D-glycerate <=> Phosphoenolpyruvate + H2O (R00658, EC 4.2.1.11). Catalysed by enolase 1/2/3: CGC52_09990.
(6) Phosphoenolpyruvate => Pyruvate. ATP + Pyruvate <=> ADP + Phosphoenolpyruvate (R00200, EC 2.7.1.40). Catalysed by pyruvate kinase: pyk (CGC52_03885).

[Reaction sequence 3]
(1) D-Fructose 6-phosphate + D-Glyceraldehyde 3-phosphate <=> D-Erythrose 4-phosphate + D-Xylulose 5-phosphate (R01067, EC 2.2.1.1). Catalysed by transketolase: CGC52_10405, CGC52_10440.
(2) D-Erythrose 4-phosphate + D-Fructose 6-phosphate <=> Sedoheptulose 7-phosphate + D-Glyceraldehyde 3-phosphate. Sedoheptulose 7-phosphate + D-Glyceraldehyde 3-phosphate <=> D-Erythrose 4-phosphate + D-Fructose 6-phosphate (R08575, EC 2.2.1.2). Catalysed by transaldolase: fsa (CGC52_09150).
(3) Sedoheptulose 7-phosphate + D-Glyceraldehyde 3-phosphate <=> D-Ribose 5-phosphate + D-Xylulose 5-phosphate (R01641, EC 2.2.1.1). Catalysed by transketolase: CGC52_10405, CGC52_10440.
(4) D-Xylulose 5-phosphate <=> D-Ribulose 5-phosphate. D-Ribulose 5-phosphate <=> D-Xylulose 5-phosphate (R01529, EC 5.1.3.1). Catalysed by ribulose-phosphate 3-epimerase: CGC52_02415.
(5) D-Ribulose 5-phosphate <=> D-Ribose 5-phosphate. D-Ribose 5-phosphate <=> D-Ribulose 5-phosphate (R01056, EC 5.3.1.6). Catalysed by ribose 5-phosphate isomerase B: rpiB (CGC52_06660).

[Reaction sequence 4]
(1) Oxaloacetate + Acetyl-CoA => Citrate. Citrate + CoA <=> Acetyl-CoA + H2O + Oxaloacetate (R00351, EC 2.3.3.1). Catalysed by citrate synthase: CGC52_08515.
(2) Citrate => Isocitrate. Citrate <=> cis-Aconitate + H2O (R01325, EC 4.2.1.3). Catalysed by aconitate hydratase: CGC52_06995. Then: Isocitrate <=> cis-Aconitate + H2O (R01900, EC 4.2.1.3). Catalysed by aconitate hydratase: CGC52_06995. Alternatively: Citrate <=> Isocitrate (R01324, EC 4.2.1.3). Catalysed by aconitate hydratase: CGC52_06995.
(3) Isocitrate => 2-Oxoglutarate. Isocitrate + NADP+ <=> Oxalosuccinate + NADPH + H+ (R01899, EC 1.1.1.42). Catalysed by isocitrate dehydrogenase: CGC52_07840. Then: Oxalosuccinate <=> 2-Oxoglutarate + CO2 (R00268, EC 1.1.1.42). Catalysed by isocitrate dehydrogenase: CGC52_07840. Alternatively: Isocitrate + NADP+ <=> 2-Oxoglutarate + CO2 + NADPH + H+ (R00267, EC 1.1.1.42). Catalysed by isocitrate dehydrogenase: CGC52_07840.

[Reaction sequence 5]
(1) L-Serine => O-Acetyl-L-serine. L-Serine + Acetyl-CoA <=> O-Acetyl-L-serine + CoA (R00586, EC 2.3.1.30). Catalysed by serine O-acetyltransferase: CGC52_09760.
(2) O-Acetyl-L-serine + Hydrogen sulfide => L-Cysteine. O-Acetyl-L-serine + Hydrogen sulfide <=> L-Cysteine + Acetate (R00897, EC 2.5.1.47). Catalysed by cysteine synthase: cysK (CGC52_09755).

[Reaction sequence 6 (genes listed for only part of it)]
(1) L-Aspartate => 4-Phospho-L-aspartate. ATP + L-Aspartate <=> ADP + 4-Phospho-L-aspartate (R00480, EC 2.7.2.4). Catalysed by aspartate kinase: CGC52_06500; bifunctional aspartokinase / homoserine dehydrogenase 1: CGC52_03655.
(2) 4-Phospho-L-aspartate => L-Aspartate 4-semialdehyde. L-Aspartate 4-semialdehyde + Orthophosphate + NADP+ <=> 4-Phospho-L-aspartate + NADPH + H+ (R02291, EC 1.2.1.11). Catalysed by aspartate-semialdehyde dehydrogenase: CGC52_04770.
(3) L-Aspartate 4-semialdehyde => (2S,4S)-4-Hydroxy-2,3,4,5-tetrahydrodipicolinate. L-Aspartate 4-semialdehyde + Pyruvate <=> (2S,4S)-4-Hydroxy-2,3,4,5-tetrahydrodipicolinate + H2O (R10147, EC 4.3.3.7). Catalysed by 4-hydroxy-tetrahydrodipicolinate synthase: CGC52_02190.
(4) (2S,4S)-4-Hydroxy-2,3,4,5-tetrahydrodipicolinate => 2,3,4,5-Tetrahydrodipicolinate. 2,3,4,5-Tetrahydrodipicolinate + NAD+ + H2O <=> (2S,4S)-4-Hydroxy-2,3,4,5-tetrahydrodipicolinate + NADH + H+ (R04198, EC 1.17.1.8). Catalysed by 4-hydroxy-tetrahydrodipicolinate reductase: dapB (CGC52_10470). Alternatively: 2,3,4,5-Tetrahydrodipicolinate + NADP+ + H2O <=> (2S,4S)-4-Hydroxy-2,3,4,5-tetrahydrodipicolinate + NADPH + H+ (R04199, EC 1.17.1.8). Catalysed by 4-hydroxy-tetrahydrodipicolinate reductase: dapB.
(5) 2,3,4,5-Tetrahydrodipicolinate => N-Succinyl-2-L-amino-6-oxoheptanedioate. Succinyl-CoA + 2,3,4,5-Tetrahydrodipicolinate + H2O <=> CoA + N-Succinyl-2-L-amino-6-oxoheptanedioate (R04365, EC 2.3.1.117). Catalysed by 2,3,4,5-tetrahydropyridine-2,6-dicarboxylate N-succinyltransferase: CGC52_07910.
(6) N-Succinyl-2-L-amino-6-oxoheptanedioate => N-Succinyl-LL-2,6-diaminoheptanedioate. N-Succinyl-LL-2,6-diaminoheptanedioate + 2-Oxoglutarate <=> N-Succinyl-2-L-amino-6-oxoheptanedioate + L-Glutamate (R04475, EC 2.6.1.17). Catalysed by acetylornithine/N-succinyldiaminopimelate aminotransferase: CGC52_08945.
(7) N-Succinyl-LL-2,6-diaminoheptanedioate => LL-2,6-Diaminoheptanedioate. Reaction R02734. No gene is listed for this step.
(8) LL-2,6-Diaminoheptanedioate <=> meso-2,6-Diaminoheptanedioate (R02735, EC 5.1.1.7). Catalysed by diaminopimelate epimerase: CGC52_09110.
(9) meso-2,6-Diaminoheptanedioate => L-Lysine. meso-2,6-Diaminoheptanedioate <=> L-Lysine + CO2 (R00451, EC 4.1.1.20). Catalysed by diaminopimelate decarboxylase: lysA (CGC52_01505).

[Reaction sequence 7 (genes listed for only part of it)]
(1) L-Aspartate => 4-Phospho-L-aspartate. Reaction R00480 (CGC52_06500, CGC52_03655), as in step 1 of reaction sequence 6.
(2) 4-Phospho-L-aspartate => L-Aspartate 4-semialdehyde. Reaction R02291 (CGC52_04770), as in step 2 of reaction sequence 6.
(3) L-Aspartate 4-semialdehyde => L-Homoserine. L-Homoserine + NAD+ <=> L-Aspartate 4-semialdehyde + NADH + H+ (R01773, EC 1.1.1.3). Catalysed by bifunctional aspartokinase / homoserine dehydrogenase 1: CGC52_03655. Alternatively: L-Homoserine + NADP+ <=> L-Aspartate 4-semialdehyde + NADPH + H+ (R01775, EC 1.1.1.3). Catalysed by bifunctional aspartokinase / homoserine dehydrogenase 1: CGC52_03655.
(4) L-Homoserine => O-Succinyl-L-homoserine. Succinyl-CoA + L-Homoserine <=> CoA + O-Succinyl-L-homoserine (R01777, EC 2.3.1.46). Catalysed by homoserine O-acetyltransferase/O-succinyltransferase: CGC52_03660.
(5) O-Succinyl-L-homoserine => L-Cystathionine. Reaction R03260. No gene is listed for this step.
(6) From the product of step 3: L-Homoserine => O-Phospho-L-homoserine. Reaction R01771. No gene is listed for this step.
(7) O-Phospho-L-homoserine => L-Cystathionine. Reaction R13363. No gene is listed for this step.
(8) L-Cystathionine => L-Homocysteine. L-Cystathionine + H2O <=> L-Homocysteine + Ammonia + Pyruvate (R01286, EC 4.4.1.13). Catalysed by cysteine-S-conjugate beta-lyase: CGC52_09285.
(9) L-Homocysteine => L-Methionine. 5-Methyltetrahydropteroyltri-L-glutamate + L-Homocysteine <=> Tetrahydropteroyltri-L-glutamate + L-Methionine (R04405, EC 2.1.1.14). Catalysed by 5-methyltetrahydropteroyltriglutamate--homocysteine methyltransferase: CGC52_01850.

[Reaction sequence 8 (genes listed for only part of it)]
(1) Phosphoenolpyruvate + D-Erythrose 4-phosphate => 2-Dehydro-3-deoxy-D-arabino-heptonate 7-phosphate. Reaction R01826. No gene is listed for this step.
(2) 2-Dehydro-3-deoxy-D-arabino-heptonate 7-phosphate => 3-Dehydroquinate. 2-Dehydro-3-deoxy-D-arabino-heptonate 7-phosphate <=> 3-Dehydroquinate + Orthophosphate (R03083, EC 4.2.3.4). Catalysed by 3-dehydroquinate synthase: aroB (CGC52_10785).
(3) 3-Dehydroquinate => 3-Dehydroshikimate. 3-Dehydroquinate <=> 3-Dehydroshikimate + H2O (R03084, EC 4.2.1.10). Catalysed by 3-dehydroquinate dehydratase II: aroQ (CGC52_01005).
(4) 3-Dehydroshikimate => Shikimate. Reaction R02413. No gene is listed for this step.
(5) Shikimate => Shikimate 3-phosphate. ATP + Shikimate <=> ADP + Shikimate 3-phosphate (R02412, EC 2.7.1.71). Catalysed by shikimate kinase: CGC52_10590.
(6) Shikimate 3-phosphate => 5-O-(1-Carboxyvinyl)-3-phosphoshikimate. Phosphoenolpyruvate + Shikimate 3-phosphate <=> Orthophosphate + 5-O-(1-Carboxyvinyl)-3-phosphoshikimate (R03460, EC 2.5.1.19). Catalysed by 3-phosphoshikimate 1-carboxyvinyltransferase: CGC52_06585.
(7) 5-O-(1-Carboxyvinyl)-3-phosphoshikimate => Chorismate. 5-O-(1-Carboxyvinyl)-3-phosphoshikimate <=> Chorismate + Orthophosphate (R01714, EC 4.2.3.5). Catalysed by chorismate synthase: CGC52_01255.

[Reaction sequence 9]
(1) Chorismate <=> Prephenate (R01715, EC 5.4.99.5). Catalysed by chorismate mutase: CGC52_09025.
(2) Prephenate => Phenylpyruvate. Prephenate <=> Phenylpyruvate + H2O + CO2 (R01373, EC 4.2.1.51). Catalysed by prephenate dehydratase: CGC52_03930.
(3) Phenylpyruvate => L-Phenylalanine. L-Phenylalanine + 2-Oxoglutarate <=> Phenylpyruvate + L-Glutamate (R00694, EC 2.6.1.1, 2.6.1.9). Catalysed by aspartate aminotransferase: CGC52_10360, CGC52_10415; histidinol-phosphate aminotransferase: CGC52_03820.

[Reaction sequence 10]
(1) Chorismate => Prephenate. Reaction R01715 (CGC52_09025), as in step 1 of reaction sequence 9.
(2) Prephenate => 3-(4-Hydroxyphenyl)pyruvate. Prephenate + NAD+ <=> 3-(4-Hydroxyphenyl)pyruvate + CO2 + NADH + H+ (R01728, EC 1.3.1.12). Catalysed by prephenate dehydrogenase: CGC52_03925.
(3) 3-(4-Hydroxyphenyl)pyruvate => L-Tyrosine. L-Tyrosine + 2-Oxoglutarate <=> 3-(4-Hydroxyphenyl)pyruvate + L-Glutamate (R00734, EC 2.6.1.1, 2.6.1.9). Catalysed by aspartate aminotransferase: CGC52_10360, CGC52_10415; histidinol-phosphate aminotransferase: CGC52_03820.

[Reaction sequence 11 (genes listed for only part of it)]
(1) L-Methionine => S-Adenosyl-L-methionine. Orthophosphate + Diphosphate + S-Adenosyl-L-methionine <=> ATP + L-Methionine + H2O (R00177, EC 2.5.1.6). Catalysed by S-adenosylmethionine synthetase: CGC52_10640.
(2) S-Adenosyl-L-methionine => S-Adenosyl-L-homocysteine. Reaction R10404. No gene is listed for this step.
(3) S-Adenosyl-L-homocysteine => S-Ribosyl-L-homocysteine. S-Adenosyl-L-homocysteine + H2O <=> S-Ribosyl-L-homocysteine + Adenine (R00194, EC 3.2.2.9). Catalysed by adenosylhomocysteine nucleosidase: CGC52_03315.
(4) S-Ribosyl-L-homocysteine => L-Homocysteine. S-Ribosyl-L-homocysteine <=> (S)-4,5-Dihydroxypentane-2,3-dione + L-Homocysteine (R01291, EC 4.4.1.21). Catalysed by S-ribosylhomocysteine lyase: CGC52_06365.
(5) L-Homocysteine => L-Cystathionine. Reaction R10305. No gene is listed for this step.
(6) L-Cystathionine => L-Cysteine. Reaction R01001. No gene is listed for this step.

[Reaction sequence 12 (genes listed for only part of it)]
(1) 3-Phospho-D-glycerate <=> 3-Phosphonooxypyruvate. 3-Phospho-D-glycerate + NAD+ <=> 3-Phosphonooxypyruvate + NADH + H+ (R01513, EC 1.1.1.95). Catalysed by D-3-phosphoglycerate dehydrogenase / 2-oxoglutarate reductase: CGC52_09130, CGC52_10820.
(2) 3-Phosphonooxypyruvate <=> O-Phospho-L-serine. O-Phospho-L-serine + 2-Oxoglutarate <=> 3-Phosphonooxypyruvate + L-Glutamate (R04173, EC 2.6.1.52). Catalysed by phosphoserine aminotransferase: CGC52_02135.
(3) O-Phospho-L-serine => L-Serine. Reaction R00582. No gene is listed for this step.

[Reaction sequence 13 (genes listed for only part of it)]
(1) D-Ribulose 5-phosphate + Formaldehyde <=> D-arabino-Hex-3-ulose 6-phosphate. Reaction R05338. No gene is listed for this step.
(2) D-arabino-Hex-3-ulose 6-phosphate <=> D-Fructose 6-phosphate. Reaction R05339. No gene is listed for this step.
(3) D-Fructose 6-phosphate <=> D-Fructose 1,6-bisphosphate. ATP + D-Fructose 6-phosphate <=> ADP + D-Fructose 1,6-bisphosphate (R00756, EC 2.7.1.11). Catalysed by 6-phosphofructokinase 1: pfkA (CGC52_00765).
(4) D-Fructose 1,6-bisphosphate <=> D-Glyceraldehyde 3-phosphate. D-Fructose 1,6-bisphosphate <=> Glycerone phosphate + D-Glyceraldehyde 3-phosphate (R01068, EC 4.1.2.13). Catalysed by fructose-bisphosphate aldolase, class II: CGC52_00420.

[Further reactions]
N-Acetyl-L-glutamate 5-semialdehyde => N-Acetylornithine. N-Acetylornithine + 2-Oxoglutarate <=> N-Acetyl-L-glutamate 5-semialdehyde + L-Glutamate (R02283, EC 2.6.1.11). Catalysed by acetylornithine/N-succinyldiaminopimelate aminotransferase: CGC52_08945.
L-Threonine => 2-Oxobutanoate. L-Threonine <=> 2-Oxobutanoate + Ammonia (R00996, EC 4.3.1.19). Catalysed by threonine dehydratase: CGC52_01300.
Chorismate => Anthranilate. Chorismate + Ammonia <=> Anthranilate + Pyruvate + H2O (R00985, EC 4.1.3.27). Catalysed by anthranilate synthase component II: CGC52_08550.
Chorismate => Anthranilate. Chorismate + L-Glutamine <=> Anthranilate + Pyruvate + L-Glutamate (R00986, EC 4.1.3.27). Catalysed by anthranilate synthase component II: CGC52_08550.
Indoleglycerol phosphate => L-Tryptophan. L-Serine + Indoleglycerol phosphate <=> L-Tryptophan + D-Glyceraldehyde 3-phosphate + H2O (R02722, EC 4.2.1.20). Catalysed by tryptophan synthase beta chain: trpB (CGC52_06490).
L-Arogenate => L-Phenylalanine. L-Arogenate <=> L-Phenylalanine + H2O + CO2 (R00691, EC 4.2.1.51). Catalysed by prephenate dehydratase: CGC52_03930.
L-Serine + L-Homocysteine => L-Cystathionine. L-Serine + L-Homocysteine <=> L-Cystathionine + H2O (R01290, EC 4.2.1.22). Catalysed by cystathionine beta-synthase: CGC52_04540.
D-Ribose 5-phosphate => 5-Phospho-alpha-D-ribose 1-diphosphate. ATP + D-Ribose 5-phosphate <=> AMP + 5-Phospho-alpha-D-ribose 1-diphosphate (R01049, EC 2.7.6.1). Catalysed by ribose-phosphate pyrophosphokinase: CGC52_06595.
3-(Imidazol-4-yl)-2-oxopropyl phosphate => L-Histidinol phosphate. L-Histidinol phosphate + 2-Oxoglutarate <=> 3-(Imidazol-4-yl)-2-oxopropyl phosphate + L-Glutamate (R03243, EC 2.6.1.9). Catalysed by histidinol-phosphate aminotransferase: CGC52_03820.
L-Aspartate <=> Oxaloacetate. L-Aspartate + 2-Oxoglutarate <=> Oxaloacetate + L-Glutamate (R00355, EC 2.6.1.1). Catalysed by aspartate aminotransferase: CGC52_10360, CGC52_10415.
L-Aspartate => L-Asparagine. ATP + L-Aspartate + Ammonia <=> AMP + Diphosphate + L-Asparagine (R00483, EC 6.3.1.1). Catalysed by aspartate--ammonia ligase: CGC52_09625.
L-Aspartate => L-Asparagine. ATP + L-Aspartate + L-Glutamine + H2O <=> AMP + Diphosphate + L-Asparagine + L-Glutamate (R00578, EC 6.3.5.4). Catalysed by asparagine synthase (glutamine-hydrolysing): asnB (CGC52_04600).
L-Glutamate => L-Glutamine. ATP + L-Glutamate + Ammonia <=> ADP + Orthophosphate + L-Glutamine (R00253, EC 6.3.1.2). Catalysed by glutamine synthetase: CGC52_06505.
Glycine <=> L-Serine. 5,10-Methylenetetrahydrofolate + Glycine + H2O <=> Tetrahydrofolate + L-Serine (R00945, EC 2.1.2.1). Catalysed by glycine hydroxymethyltransferase: glyA (CGC52_00540).
L-Serine => Pyruvate. L-Serine <=> Pyruvate + Ammonia (R00220, EC 4.3.1.17, 4.3.1.19). Catalysed by L-serine dehydratase: CGC52_00870; threonine dehydratase: CGC52_01300.
O-Phospho-L-serine => L-Cysteine. O-Phospho-L-serine + Hydrogen sulfide <=> L-Cysteine + Orthophosphate (R07274, EC 2.5.1.47). Catalysed by cysteine synthase: cysK.
L-Leucine <=> 4-Methyl-2-oxopentanoate. L-Leucine + 2-Oxoglutarate <=> 4-Methyl-2-oxopentanoate + L-Glutamate (R01090, EC 2.6.1.42). Catalysed by branched-chain amino acid aminotransferase: CGC52_09835, CGC52_10450.

The pathway described above: Biosynthesis of amino acids - Capnocytophaga sp. H2931
KEGG pathway capq01230
Class: Pathway map

[Modules complete in this genome]
Valine/isoleucine biosynthesis, pyruvate => valine / 2-oxobutanoate => isoleucine (M00019)
Cysteine biosynthesis, serine => cysteine (M00021)
Citrate cycle, first carbon oxidation, oxaloacetate => 2-oxoglutarate (M00010)
Glycolysis, core module involving three-carbon compounds (M00002)
PRPP biosynthesis, ribose-5P => PRPP (M00005)
Pentose phosphate pathway, non-oxidative phase, fructose-6P => ribose-5P (M00007)
Isoleucine biosynthesis, threonine => 2-oxobutanoate => isoleucine (M00570)
